Taurine Metabolism (SMP0383968)

Organism: Escherichia coli O157:H7 str. Sakai
Category: Metabolite Pathway / Metabolic
Propagated by homology from SMP0000797

Summary:
Taurine enters into the cytoplasm through a taurine ATP-binding cassette (ABC) transporters. Once inside, the enzyme taurine dioxygenase encourages the interaction between taurine, oxoglutaric acid and oxygen resulting in the release of succinic acid, sulfite, aminoacetaldehyde, and carbon dioxide.

References:
PMID 8808933, PMID 9278503, PMID 16738553